Pathway: Microbial metabolism in diverse environments - Pelodiscus sinensis (Chinese soft-shelled turtle)
KEGG pathway pss01120
Organism: Pelodiscus sinensis (Chinese soft-shelled turtle) (Eukaryotes > Animals > Reptiles > Testudines)
The steps and any description are KEGG's general ones. This genome's genes are matched to them by orthology.
Class: Pathway map

Pentose phosphate pathway (Pentose phosphate cycle) (module M00004, complete in this genome):
1. beta-D-Glucose 6-phosphate <=> D-Glucono-1,5-lactone 6-phosphate. beta-D-Glucose 6-phosphate + NADP+ <=> D-Glucono-1,5-lactone 6-phosphate + NADPH + H+ (R02736, EC 1.1.1.363, 1.1.1.49). Catalysed by glucose-6-phosphate 1-dehydrogenase: G6PD (102445590). Alternatively: beta-D-Glucose 6-phosphate + NAD+ <=> D-Glucono-1,5-lactone 6-phosphate + NADH + H+ (R10907, EC 1.1.1.363). Catalysed by glucose-6-phosphate 1-dehydrogenase: G6PD.
2. D-Glucono-1,5-lactone 6-phosphate <=> 6-Phospho-D-gluconate. D-Glucono-1,5-lactone 6-phosphate + H2O <=> 6-Phospho-D-gluconate (R02035, EC 3.1.1.31). Catalysed by 6-phosphogluconolactonase: PGLS (102453768).
3. 6-Phospho-D-gluconate <=> D-Ribulose 5-phosphate. 6-Phospho-D-gluconate + NADP+ <=> D-Ribulose 5-phosphate + CO2 + NADPH + H+ (R01528, EC 1.1.1.44). Catalysed by 6-phosphogluconate dehydrogenase: PGD (102449943). Alternatively: 6-Phospho-D-gluconate + NAD+ <=> D-Ribulose 5-phosphate + CO2 + NADH + H+ (R10221, EC 1.1.1.343). Catalysed by 6-phosphogluconate dehydrogenase: PGD.
4. D-Ribulose 5-phosphate <=> D-Xylulose 5-phosphate (R01529, EC 5.1.3.1). Catalysed by ribulose-phosphate 3-epimerase: RPE (102446528).
5. From the product of step 3: D-Ribulose 5-phosphate <=> D-Ribose 5-phosphate. D-Ribose 5-phosphate <=> D-Ribulose 5-phosphate (R01056, EC 5.3.1.6). Catalysed by ribose 5-phosphate isomerase A: RPIA (102447124).
6. D-Ribose 5-phosphate + D-Xylulose 5-phosphate <=> Sedoheptulose 7-phosphate + D-Glyceraldehyde 3-phosphate. Sedoheptulose 7-phosphate + D-Glyceraldehyde 3-phosphate <=> D-Ribose 5-phosphate + D-Xylulose 5-phosphate (R01641, EC 2.2.1.1). Catalysed by transketolase: TKT (102446618).
7. Sedoheptulose 7-phosphate + D-Glyceraldehyde 3-phosphate <=> D-Erythrose 4-phosphate + D-Fructose 6-phosphate (R08575, EC 2.2.1.2). Catalysed by transaldolase: TALDO1 (102461319).
8. D-Erythrose 4-phosphate + D-Xylulose 5-phosphate <=> D-Fructose 6-phosphate + D-Glyceraldehyde 3-phosphate. D-Fructose 6-phosphate + D-Glyceraldehyde 3-phosphate <=> D-Erythrose 4-phosphate + D-Xylulose 5-phosphate (R01067, EC 2.2.1.1). Catalysed by transketolase: TKT.
9. D-Fructose 6-phosphate <=> alpha-D-Glucose 6-phosphate. alpha-D-Glucose 6-phosphate <=> D-Fructose 6-phosphate (R13199, EC 5.3.1.9). Catalysed by glucose-6-phosphate isomerase: GPI (102457553).
10. alpha-D-Glucose 6-phosphate <=> beta-D-Glucose 6-phosphate (R02739, EC 5.3.1.9). Catalysed by glucose-6-phosphate isomerase: GPI.

Reductive pentose phosphate cycle (Calvin cycle) (module M00165, partly present):
1. CO2 + D-Ribulose 1,5-bisphosphate <=> 3-Phospho-D-glycerate. Reaction R00024. No gene is listed for this step.
2. 3-Phospho-D-glycerate <=> 3-Phospho-D-glyceroyl phosphate. ATP + 3-Phospho-D-glycerate <=> ADP + 3-Phospho-D-glyceroyl phosphate (R01512, EC 2.7.2.3). Catalysed by phosphoglycerate kinase: PGK1 (102452961).
3. 3-Phospho-D-glyceroyl phosphate <=> D-Glyceraldehyde 3-phosphate. D-Glyceraldehyde 3-phosphate + Orthophosphate + NAD+ <=> 3-Phospho-D-glyceroyl phosphate + NADH + H+ (R01061, EC 1.2.1.12). Catalysed by glyceraldehyde 3-phosphate dehydrogenase (phosphorylating): GAPDH (102462433).
4. D-Glyceraldehyde 3-phosphate <=> Glycerone phosphate (R01015, EC 5.3.1.1). Catalysed by triosephosphate isomerase (TIM): TPI1 (102452390).
5. D-Glyceraldehyde 3-phosphate + Glycerone phosphate <=> D-Fructose 1,6-bisphosphate. D-Fructose 1,6-bisphosphate <=> Glycerone phosphate + D-Glyceraldehyde 3-phosphate (R01068, EC 4.1.2.13). Catalysed by fructose-bisphosphate aldolase, class I: ALDOB (102447955), ALDOA (102449400), ALDOC (102452253).
6. D-Fructose 1,6-bisphosphate <=> D-Fructose 6-phosphate. D-Fructose 1,6-bisphosphate + H2O <=> D-Fructose 6-phosphate + Orthophosphate (R00762, EC 3.1.3.11). Catalysed by fructose-1,6-bisphosphatase I: 102445123, FBP1 (102447388).
7. D-Fructose 6-phosphate + D-Glyceraldehyde 3-phosphate <=> D-Erythrose 4-phosphate + D-Xylulose 5-phosphate. Reaction R01067 (TKT), as in step 8 of module M00004.
8. D-Erythrose 4-phosphate + Glycerone phosphate <=> Sedoheptulose 1,7-bisphosphate. Sedoheptulose 1,7-bisphosphate <=> Glycerone phosphate + D-Erythrose 4-phosphate (R01829, EC 4.1.2.13). Catalysed by fructose-bisphosphate aldolase, class I: ALDOB, ALDOA, ALDOC.
9. From the product of step 7: D-Erythrose 4-phosphate + D-Fructose 6-phosphate <=> Sedoheptulose 7-phosphate + D-Glyceraldehyde 3-phosphate. Reaction R08575 (TALDO1), as in step 7 of module M00004.
10. From the product of step 8: Sedoheptulose 1,7-bisphosphate <=> Sedoheptulose 7-phosphate. Reaction R01845. No gene is listed for this step.
11. Sedoheptulose 7-phosphate + D-Glyceraldehyde 3-phosphate <=> D-Ribose 5-phosphate + D-Xylulose 5-phosphate. Reaction R01641 (TKT), as in step 6 of module M00004.
12. D-Ribose 5-phosphate <=> D-Ribulose 5-phosphate. Reaction R01056 (RPIA), as in step 5 of module M00004.
13. From the product of step 11: D-Xylulose 5-phosphate <=> D-Ribulose 5-phosphate. Reaction R01529 (RPE), as in step 4 of module M00004.
14. D-Ribulose 5-phosphate <=> D-Ribulose 1,5-bisphosphate. Reaction R01523. No gene is listed for this step.

Further reactions:
Acetyl-CoA <=> Malonyl-CoA. ATP + Acetyl-CoA + HCO3- <=> ADP + Orthophosphate + Malonyl-CoA (R00742, EC 6.4.1.2). Catalysed by acetyl-CoA carboxylase / biotin carboxylase 2: ACACB (102461239); acetyl-CoA carboxylase / biotin carboxylase 1: ACACA (102453486).
3-Hydroxypropionyl-CoA <=> Propenoyl-CoA. 3-Hydroxypropionyl-CoA <=> Propenoyl-CoA + H2O (R03045, EC 4.2.1.17). Catalysed by enoyl-CoA hydratase: ECHS1 (102444046); enoyl-CoA hydratase / 3-hydroxyacyl-CoA dehydrogenase / 3,2-trans-enoyl-CoA isomerase: EHHADH (102453335); enoyl-CoA hydratase / long-chain 3-hydroxyacyl-CoA dehydrogenase: HADHA (102461507).
Propanoyl-CoA <=> (S)-Methylmalonyl-CoA. ATP + Propanoyl-CoA + HCO3- <=> ADP + Orthophosphate + (S)-Methylmalonyl-CoA (R01859, EC 6.4.1.3). Catalysed by propionyl-CoA carboxylase alpha subunit: PCCA (102453505); propionyl-CoA carboxylase beta subunit: PCCB (102450414).
(S)-Methylmalonyl-CoA <=> (R)-Methylmalonyl-CoA. (R)-Methylmalonyl-CoA <=> (S)-Methylmalonyl-CoA (R02765, EC 5.1.99.1). Catalysed by methylmalonyl-CoA/ethylmalonyl-CoA epimerase: MCEE (102446656).
(R)-Methylmalonyl-CoA <=> Succinyl-CoA (R00833, EC 5.4.99.2). Catalysed by methylmalonyl-CoA mutase: MMUT (102455226).
Succinate <=> Fumarate. Quinone + Succinate <=> Hydroquinone + Fumarate (R02164, EC 1.3.5.1). Catalysed by succinate dehydrogenase (ubiquinone) iron-sulfur subunit: SDHB (102445790); succinate dehydrogenase (ubiquinone) cytochrome b560 subunit: SDHC (102446091); succinate dehydrogenase (ubiquinone) membrane anchor subunit: 102453028.
Fumarate <=> (S)-Malate. (S)-Malate <=> Fumarate + H2O (R01082, EC 4.2.1.2). Catalysed by fumarate hydratase, class II: FH (102455429).
Crotonoyl-CoA <=> (S)-3-Hydroxybutanoyl-CoA. (S)-3-Hydroxybutanoyl-CoA <=> Crotonoyl-CoA + H2O (R03026, EC 4.2.1.17). Catalysed by enoyl-CoA hydratase: ECHS1; enoyl-CoA hydratase / 3-hydroxyacyl-CoA dehydrogenase / 3,2-trans-enoyl-CoA isomerase: EHHADH; enoyl-CoA hydratase / long-chain 3-hydroxyacyl-CoA dehydrogenase: HADHA.
(S)-3-Hydroxybutanoyl-CoA <=> Acetoacetyl-CoA. (S)-3-Hydroxybutanoyl-CoA + NAD+ <=> Acetoacetyl-CoA + NADH + H+ (R01975, EC 1.1.1.35). Catalysed by 3-hydroxyacyl-CoA dehydrogenase: HADH (102443484); enoyl-CoA hydratase / 3-hydroxyacyl-CoA dehydrogenase / 3,2-trans-enoyl-CoA isomerase: EHHADH.
Acetoacetyl-CoA <=> Acetyl-CoA. 2 Acetyl-CoA <=> CoA + Acetoacetyl-CoA (R00238, EC 2.3.1.9). Catalysed by acetyl-CoA C-acetyltransferase: ACAT2 (102444587), ACAT1 (102462999).
Pyruvate <=> Oxaloacetate. ATP + Pyruvate + HCO3- <=> ADP + Orthophosphate + Oxaloacetate (R00344, EC 6.4.1.1). Catalysed by pyruvate carboxylase: PC (102455492).
Oxaloacetate <=> (S)-Malate. (S)-Malate + NAD+ <=> Oxaloacetate + NADH + H+ (R00342, EC 1.1.1.37). Catalysed by malate dehydrogenase: MDH1 (102463290); malate dehydrogenase: MDH2 (102446255).
2-Oxoglutarate <=> Isocitrate. Isocitrate + NADP+ <=> 2-Oxoglutarate + CO2 + NADPH + H+ (R00267, EC 1.1.1.42). Catalysed by isocitrate dehydrogenase: IDH1 (102459530), IDH2 (142825880).
Isocitrate <=> cis-Aconitate. Isocitrate <=> cis-Aconitate + H2O (R01900, EC 4.2.1.3). Catalysed by aconitate hydratase: ACO1 (102452314), ACO2 (102454888).
cis-Aconitate <=> Citrate. Citrate <=> cis-Aconitate + H2O (R01325, EC 4.2.1.3). Catalysed by aconitate hydratase: ACO1, ACO2.
Citrate <=> Acetyl-CoA. ATP + Citrate + CoA <=> ADP + Orthophosphate + Acetyl-CoA + Oxaloacetate (R00352, EC 2.3.3.8). Catalysed by ATP citrate (pro-S)-lyase: ACLY (102444696).
(2S)-Ethylmalonyl-CoA <=> (2R)-Ethylmalonyl-CoA (R09979, EC 5.1.99.1). Catalysed by methylmalonyl-CoA/ethylmalonyl-CoA epimerase: MCEE.
Oxaloacetate + Acetyl-CoA <=> Citrate. Citrate + CoA <=> Acetyl-CoA + H2O + Oxaloacetate (R00351, EC 2.3.3.1). Catalysed by citrate synthase: CS (102456897).
Isocitrate <=> Oxalosuccinate. Isocitrate + NADP+ <=> Oxalosuccinate + NADPH + H+ (R01899, EC 1.1.1.42). Catalysed by isocitrate dehydrogenase: IDH1, IDH2.
Oxalosuccinate <=> 2-Oxoglutarate. Oxalosuccinate <=> 2-Oxoglutarate + CO2 (R00268, EC 1.1.1.42). Catalysed by isocitrate dehydrogenase: IDH1, IDH2.
2-Oxoglutarate <=> L-Glutamate. L-Glutamate + NADP+ + H2O <=> 2-Oxoglutarate + Ammonia + NADPH + H+ (R00248, EC 1.4.1.3). Catalysed by glutamate dehydrogenase (NAD(P)+): 102449651, GLUD1 (102452440).
Glutaryl-CoA <=> Crotonoyl-CoA. Glutaryl-CoA + Electron-transferring flavoprotein <=> Crotonoyl-CoA + Reduced electron-transferring flavoprotein + CO2 (R02488, EC 1.3.8.6). Catalysed by glutaryl-CoA dehydrogenase: GCDH (102455183).
L-2-Aminoadipate <=> 2-Oxoadipate. L-2-Aminoadipate + 2-Oxoglutarate <=> 2-Oxoadipate + L-Glutamate (R01939, EC 2.6.1.39). Catalysed by kynurenine/2-aminoadipate aminotransferase: 102443615, AADAT (102463594).
Glycine <=> L-Serine. 5,10-Methylenetetrahydrofolate + Glycine + H2O <=> Tetrahydrofolate + L-Serine (R00945, EC 2.1.2.1). Catalysed by glycine hydroxymethyltransferase: SHMT1 (102445079).
L-Serine <=> Hydroxypyruvate. L-Serine + Glyoxylate <=> Hydroxypyruvate + Glycine (R00588, EC 2.6.1.45). Catalysed by alanine-glyoxylate transaminase / serine-glyoxylate transaminase / serine-pyruvate transaminase: AGXT (106731855).
Hydroxypyruvate <=> D-Glycerate. D-Glycerate + NAD+ <=> Hydroxypyruvate + NADH + H+ (R01388, EC 1.1.1.81). Catalysed by glyoxylate/hydroxypyruvate reductase: 102450327, GRHPR (102450557).
D-Glycerate <=> 2-Phospho-D-glycerate. D-Glycerate + ATP <=> 2-Phospho-D-glycerate + ADP (R08572, EC 2.7.1.165). Catalysed by glycerate 2-kinase: GLYCTK (102454533).
2-Phospho-D-glycerate <=> Phosphoenolpyruvate. 2-Phospho-D-glycerate <=> Phosphoenolpyruvate + H2O (R00658, EC 4.2.1.11). Catalysed by enolase 1/2/3: ENO2 (102451741), ENO3 (102454770), ENO1 (102463011).
5-Carboxy-2-pentenoyl-CoA <=> (3S)-3-Hydroxyadipyl-CoA. 5-Carboxy-2-pentenoyl-CoA + H2O <=> (3S)-3-Hydroxyadipyl-CoA (R06942, EC 4.2.1.17). Catalysed by enoyl-CoA hydratase: ECHS1; enoyl-CoA hydratase / 3-hydroxyacyl-CoA dehydrogenase / 3,2-trans-enoyl-CoA isomerase: EHHADH; enoyl-CoA hydratase / long-chain 3-hydroxyacyl-CoA dehydrogenase: HADHA.
(3S)-3-Hydroxyadipyl-CoA <=> 3-Oxoadipyl-CoA. (3S)-3-Hydroxyadipyl-CoA + NAD+ <=> 3-Oxoadipyl-CoA + NADH + H+ (R06941, EC 1.1.1.35). Catalysed by 3-hydroxyacyl-CoA dehydrogenase: HADH; enoyl-CoA hydratase / 3-hydroxyacyl-CoA dehydrogenase / 3,2-trans-enoyl-CoA isomerase: EHHADH.
Oxaloacetate <=> L-Aspartate. L-Aspartate + 2-Oxoglutarate <=> Oxaloacetate + L-Glutamate (R00355, EC 2.6.1.1). Catalysed by aspartate aminotransferase, cytoplasmic: GOT1 (102459319), GOT1L1 (102462952); aspartate aminotransferase, mitochondrial: GOT2 (102447367).
Pyruvate <=> L-Alanine. L-Alanine + 2-Oxoglutarate <=> Pyruvate + L-Glutamate (R00258, EC 2.6.1.2). Catalysed by alanine transaminase: GPT2 (102458275).
Acetate <=> Acetyl-CoA. ATP + Acetate + CoA <=> AMP + Diphosphate + Acetyl-CoA (R00235, EC 6.2.1.1). Catalysed by acetyl-CoA synthetase: 102447912, ACSS1 (102449575), ACSS2 (102460410).
Formate + Tetrahydrofolate <=> 10-Formyltetrahydrofolate. Tetrahydrofolate + Formate + ATP <=> ADP + Orthophosphate + 10-Formyltetrahydrofolate (R00943, EC 6.3.4.3). Catalysed by methylenetetrahydrofolate dehydrogenase (NADP+) / methenyltetrahydrofolate cyclohydrolase / formyltetrahydrofolate synthetase: MTHFD1 (102452269).
10-Formyltetrahydrofolate <=> 5,10-Methenyltetrahydrofolate. 5,10-Methenyltetrahydrofolate + H2O <=> 10-Formyltetrahydrofolate + H+ (R01655, EC 3.5.4.9). Catalysed by methylenetetrahydrofolate dehydrogenase (NADP+) / methenyltetrahydrofolate cyclohydrolase / formyltetrahydrofolate synthetase: MTHFD1.
5,10-Methenyltetrahydrofolate <=> 5,10-Methylenetetrahydrofolate. 5,10-Methylenetetrahydrofolate + NADP+ <=> 5,10-Methenyltetrahydrofolate + NADPH (R01220, EC 1.5.1.5). Catalysed by methylenetetrahydrofolate dehydrogenase (NADP+) / methenyltetrahydrofolate cyclohydrolase / formyltetrahydrofolate synthetase: MTHFD1.
(2R)-3-Sulfolactate <=> 3-Sulfopyruvate. (2R)-3-Sulfolactate + NAD+ <=> 3-Sulfopyruvate + NADH + H+ (R07136, EC 1.1.1.37). Catalysed by malate dehydrogenase: MDH1; malate dehydrogenase: MDH2.
3-Oxopropanoate <=> Acetyl-CoA. 3-Oxopropanoate + CoA + NAD+ <=> Acetyl-CoA + CO2 + NADH + H+ (R00705, EC 1.2.1.18, 1.2.1.27). Catalysed by malonate-semialdehyde dehydrogenase (acetylating) / methylmalonate-semialdehyde dehydrogenase: ALDH6A1 (102461876).
3-Oxopropanoate <=> Acetyl-CoA. 3-Oxopropanoate + CoA + NADP+ <=> Acetyl-CoA + CO2 + NADPH + H+ (R00706, EC 1.2.1.18). Catalysed by malonate-semialdehyde dehydrogenase (acetylating) / methylmalonate-semialdehyde dehydrogenase: ALDH6A1.
Glycerone <=> Glycerone phosphate. ATP + Glycerone <=> ADP + Glycerone phosphate (R01011, EC 2.7.1.29). Catalysed by triose/dihydroxyacetone kinase / FAD-AMP lyase (cyclizing): TKFC (102458392).
D-Fructose 6-phosphate <=> D-Fructose 1,6-bisphosphate. ATP + D-Fructose 6-phosphate <=> ADP + D-Fructose 1,6-bisphosphate (R00756, EC 2.7.1.11). Catalysed by 6-phosphofructokinase 1: PFKM (102448872), PFKL (102450200), PFKP (102461918).
(S)-Malate <=> Pyruvate + CO2. (S)-Malate + NADP+ <=> Pyruvate + CO2 + NADPH + H+ (R00216, EC 1.1.1.40). Catalysed by malate dehydrogenase (oxaloacetate-decarboxylating)(NADP+): ME1 (102453881), ME3 (102457615).
Sulfate <=> Adenylyl sulfate. ATP + Sulfate <=> Diphosphate + Adenylyl sulfate (R00529, EC 2.7.7.4). Catalysed by 3'-phosphoadenosine 5'-phosphosulfate synthase: PAPSS2 (102443814), PAPSS1 (102458514).
Adenylyl sulfate <=> 3'-Phosphoadenylyl sulfate. ATP + Adenylyl sulfate <=> ADP + 3'-Phosphoadenylyl sulfate (R00509, EC 2.7.1.25). Catalysed by 3'-phosphoadenosine 5'-phosphosulfate synthase: PAPSS2, PAPSS1.
Acetaldehyde <=> Acetate. Acetaldehyde + NAD+ + H2O <=> Acetate + NADH + H+ (R00710, EC 1.2.1.3). Catalysed by aldehyde dehydrogenase (NAD+): ALDH2 (102444584), ALDH3A2 (102458262); aldehyde dehydrogenase family 9 member A1: ALDH9A1 (102457679); aldehyde dehydrogenase family 7 member A1: ALDH7A1 (102458471).
Ethylene oxide <=> Ethylene glycol. Ethylene oxide + H2O <=> Ethylene glycol (R05842, EC 3.3.2.10). Catalysed by soluble epoxide hydrolase / lipid-phosphate phosphatase: EPHX2 (102463793).
Glycolate <=> Glyoxylate. Glycolate + NADP+ <=> Glyoxylate + NADPH + H+ (R00465, EC 1.1.1.79). Catalysed by glyoxylate/hydroxypyruvate reductase: 102450327, GRHPR.
Glycolate <=> Glyoxylate. Glycolate + Oxygen <=> Glyoxylate + Hydrogen peroxide (R00475, EC 1.1.3.15). Catalysed by (S)-2-hydroxy-acid oxidase: HAO2 (102454661), HAO1 (102460650).
Succinate <=> Succinyl-CoA. ITP + Succinate + CoA <=> IDP + Orthophosphate + Succinyl-CoA (R00727, EC 6.2.1.4). Catalysed by succinyl-CoA synthetase alpha subunit: SUCLG1 (102463170); succinyl-CoA synthetase beta subunit: SUCLA2 (102444676), SUCLG2 (102446989).
Fumarate + Acetoacetate <=> 4-Fumarylacetoacetate. Acetoacetate + Fumarate <=> 4-Fumarylacetoacetate + H2O (R01364, EC 3.7.1.2). Catalysed by fumarylacetoacetase: FAH (102454281).
Pyruvate <=> Phosphoenolpyruvate. ATP + Pyruvate <=> ADP + Phosphoenolpyruvate (R00200, EC 2.7.1.40). Catalysed by pyruvate kinase: PKM (102456798).
Pyruvate <=> Acetyl-CoA. Pyruvate + CoA + NAD+ <=> Acetyl-CoA + CO2 + NADH + H+ (R00209, EC 1.2.1.104). Catalysed by pyruvate dehydrogenase E1 component subunit alpha: PDHA1 (102462717); pyruvate dehydrogenase E1 component subunit beta: PDHB (102448901); dihydrolipoyl dehydrogenase: DLD (102462504); pyruvate dehydrogenase E2 component (dihydrolipoyllysine-residue acetyltransferase): DLAT (102461754).
Succinate semialdehyde <=> Succinate. Succinate semialdehyde + NAD+ + H2O <=> Succinate + NADH + H+ (R00713, EC 1.2.1.24). Catalysed by succinate-semialdehyde dehydrogenase: ALDH5A1 (102449242).
Oxaloacetate <=> Phosphoenolpyruvate. GTP + Oxaloacetate <=> GDP + Phosphoenolpyruvate + CO2 (R00431, EC 4.1.1.32). Catalysed by phosphoenolpyruvate carboxykinase (GTP): PCK1 (102462679), 106731579.
Oxaloacetate <=> Phosphoenolpyruvate. ITP + Oxaloacetate <=> IDP + Phosphoenolpyruvate + CO2 (R00726, EC 4.1.1.32). Catalysed by phosphoenolpyruvate carboxykinase (GTP): PCK1, 106731579.
L-Glutamate <=> 2-Oxoglutarate. L-Glutamate + NAD+ + H2O <=> 2-Oxoglutarate + Ammonia + NADH + H+ (R00243, EC 1.4.1.3). Catalysed by glutamate dehydrogenase (NAD(P)+): 102449651, GLUD1.
2-Oxoglutarate <=> Succinyl-CoA. 2-Oxoglutarate + CoA + NAD+ <=> Succinyl-CoA + CO2 + NADH + H+ (R08549, EC 1.2.1.105). Catalysed by 2-oxoglutarate dehydrogenase E1 component: OGDH (102446347), OGDHL (102450047); dihydrolipoyl dehydrogenase: DLD; 2-oxoglutarate dehydrogenase E2 component (dihydrolipoamide succinyltransferase): DLST (102462582).
L-Glutamate <=> 4-Aminobutanoate. L-Glutamate <=> 4-Aminobutanoate + CO2 (R00261, EC 4.1.1.15). Catalysed by glutamate decarboxylase: 102444510, GAD2 (102449100), GAD1 (102452549).
4-Aminobutanoate <=> Succinate semialdehyde. 4-Aminobutanoate + 2-Oxoglutarate <=> Succinate semialdehyde + L-Glutamate (R01648, EC 2.6.1.19). Catalysed by 4-aminobutyrate aminotransferase / (S)-3-amino-2-methylpropionate transaminase: ABAT (102450878).
L-Glutamate <=> L-Glutamyl-tRNA(Glu). tRNA(Glu) + L-Glutamate + ATP <=> L-Glutamyl-tRNA(Glu) + Diphosphate + AMP (R05578, EC 6.1.1.17). Catalysed by glutamyl-tRNA synthetase: EARS2 (102448342); bifunctional glutamyl/prolyl-tRNA synthetase: EPRS1 (102453314).
5-Aminolevulinate <=> Porphobilinogen. 2 5-Aminolevulinate <=> Porphobilinogen + 2 H2O (R00036, EC 4.2.1.24). Catalysed by porphobilinogen synthase: ALAD (102444044).
Porphobilinogen <=> Hydroxymethylbilane. 4 Porphobilinogen + H2O <=> Hydroxymethylbilane + 4 Ammonia (R00084, EC 2.5.1.61). Catalysed by hydroxymethylbilane synthase: HMBS (102460183).
Hydroxymethylbilane <=> Uroporphyrinogen III. Hydroxymethylbilane <=> Uroporphyrinogen III + H2O (R03165, EC 4.2.1.75). Catalysed by uroporphyrinogen-III synthase: UROS (102458163).
Isocitrate <=> 2-Oxoglutarate. Isocitrate + NAD+ <=> 2-Oxoglutarate + CO2 + NADH + H+ (R00709, EC 1.1.1.41). Catalysed by isocitrate dehydrogenase (NAD+): IDH3B (102447300), IDH3A (102452545).
D-Ribose 5-phosphate <=> 5-Phospho-alpha-D-ribose 1-diphosphate. ATP + D-Ribose 5-phosphate <=> AMP + 5-Phospho-alpha-D-ribose 1-diphosphate (R01049, EC 2.7.6.1). Catalysed by ribose-phosphate pyrophosphokinase: PRPS2 (102444992), PRPS1 (102454686).
L-2-Aminoadipate 6-semialdehyde <=> L-2-Aminoadipate. L-2-Aminoadipate 6-semialdehyde + NAD+ + H2O <=> L-2-Aminoadipate + NADH + H+ (R03102, EC 1.2.1.31). Catalysed by aldehyde dehydrogenase family 7 member A1: ALDH7A1.
L-2-Aminoadipate 6-semialdehyde <=> L-2-Aminoadipate. L-2-Aminoadipate 6-semialdehyde + NADP+ + H2O <=> L-2-Aminoadipate + NADPH + H+ (R03103, EC 1.2.1.31). Catalysed by aldehyde dehydrogenase family 7 member A1: ALDH7A1.
L-Serine <=> 5,10-Methylenetetrahydromethanopterin. L-Serine + 5,6,7,8-Tetrahydromethanopterin <=> 5,10-Methylenetetrahydromethanopterin + Glycine + H2O (R09099, EC 2.1.2.1). Catalysed by glycine hydroxymethyltransferase: SHMT1.
2-Phospho-D-glycerate <=> 3-Phospho-D-glycerate (R01518, EC 5.4.2.11). Catalysed by 2,3-bisphosphoglycerate-dependent phosphoglycerate mutase: PGAM1 (102453933), PGAM2 (142820944); bisphosphoglycerate/phosphoglycerate mutase: BPGM (102447629).
alpha-D-Glucose 6-phosphate <=> beta-D-Fructose 6-phosphate (R02740, EC 5.3.1.9). Catalysed by glucose-6-phosphate isomerase: GPI.
Homogentisate <=> 4-Maleylacetoacetate. Homogentisate + Oxygen <=> 4-Maleylacetoacetate (R02519, EC 1.13.11.5). Catalysed by homogentisate 1,2-dioxygenase: HGD (102443606).
4-Maleylacetoacetate <=> 4-Fumarylacetoacetate (R03181, EC 5.2.1.2). Catalysed by maleylacetoacetate isomerase: GSTZ1 (102462957).
3-Fumarylpyruvate <=> Fumarate + Pyruvate. 3-Fumarylpyruvate + H2O <=> Fumarate + Pyruvate (R01085, EC 3.7.1.5). Catalysed by acylpyruvate hydrolase: FAHD1 (102451035).
Gentisate aldehyde <=> 2,5-Dihydroxybenzoate. 2,5-Dihydroxybenzoate + Hydrogen peroxide <=> Gentisate aldehyde + Oxygen + H2O (R02657, EC 1.2.3.1). Catalysed by aldehyde oxidase: AOX1 (102452808), 102453236.
S-(Hydroxymethyl)glutathione <=> S-Formylglutathione. S-(Hydroxymethyl)glutathione + NAD+ <=> S-Formylglutathione + NADH + H+ (R06983, EC 1.1.1.284). Catalysed by S-(hydroxymethyl)glutathione dehydrogenase / alcohol dehydrogenase: 102463576.
S-Formylglutathione <=> Formate. S-Formylglutathione + H2O <=> Formate + Glutathione (R00527, EC 3.1.2.12). Catalysed by S-formylglutathione hydrolase: ESD (102444219).
5-Methyltetrahydrofolate <=> 5,10-Methylenetetrahydrofolate. 5-Methyltetrahydrofolate + NADP+ <=> 5,10-Methylenetetrahydrofolate + NADPH + H+ (R01224, EC 1.5.1.53). Catalysed by methylenetetrahydrofolate reductase (NADPH): MTHFR (102448267).
D-Gluconic acid <=> 6-Phospho-D-gluconate. ATP + D-Gluconic acid <=> ADP + 6-Phospho-D-gluconate (R01737, EC 2.7.1.12). Catalysed by gluconokinase: IDNK (102459282).
Xanthine <=> Urate. Xanthine + NAD+ + H2O <=> Urate + NADH + H+ (R02103, EC 1.17.1.4). Catalysed by xanthine dehydrogenase/oxidase: XDH (102461631).
Urate <=> 5-Hydroxyisourate. Urate + Oxygen + H2O <=> 5-Hydroxyisourate + Hydrogen peroxide (R02106, EC 1.7.3.3). Catalysed by urate oxidase: 102453497, 102453977.
5-Hydroxyisourate <=> 5-Hydroxy-2-oxo-4-ureido-2,5-dihydro-1H-imidazole-5-carboxylate. 5-Hydroxyisourate + H2O <=> 5-Hydroxy-2-oxo-4-ureido-2,5-dihydro-1H-imidazole-5-carboxylate (R06601, EC 3.5.2.17). Catalysed by 5-hydroxyisourate hydrolase: 102460150.
(S)-Allantoin <=> Allantoate. (S)-Allantoin + H2O <=> Allantoate (R02425, EC 3.5.2.5). Catalysed by allantoinase: 102458363.
Allantoate <=> (S)-Ureidoglycolate + Urea. Allantoate + H2O <=> (S)-Ureidoglycolate + Urea (R02422, EC 3.5.3.4). Catalysed by allantoicase: ALLC (102451931).
Ammonia <=> L-Glutamine. ATP + L-Glutamate + Ammonia <=> ADP + Orthophosphate + L-Glutamine (R00253, EC 6.3.1.2). Catalysed by glutamine synthetase: GLUL (102443909), 102449981.
1,3,7-Trimethyluric acid <=> 3,6,8-Trimethylallantoin. 1,3,7-Trimethyluric acid + Oxygen + 2 H2O <=> 3,6,8-Trimethylallantoin + CO2 + Hydrogen peroxide (R07981, EC 1.7.3.3). Catalysed by urate oxidase: 102453497, 102453977.
3'-Phosphoadenylyl sulfate <=> Adenylyl sulfate. 3'-Phosphoadenylyl sulfate + H2O <=> Adenylyl sulfate + Orthophosphate (R00508, EC 3.1.3.7). Catalysed by 3'(2'), 5'-bisphosphate nucleotidase: BPNT1 (102453878); Golgi-resident PAP phosphatase: BPNT2 (102447509).
Sulfite <=> Sulfate. Sulfite + Oxygen + H2O <=> Sulfate + Hydrogen peroxide (R00533, EC 1.8.3.1). Catalysed by sulfite oxidase: SUOX (102460700).
Hydrogen sulfide <=> S-Sulfanylglutathione. Hydrogen sulfide + Glutathione + Quinone <=> S-Sulfanylglutathione + Hydroquinone (R11929, EC 1.8.5.8). Catalysed by eukaryotic sulfide quinone oxidoreductase: SQOR (102450989).
Methanethiol <=> Hydrogen sulfide. Methanethiol + Oxygen + H2O <=> Hydrogen sulfide + Formaldehyde + Hydrogen peroxide (R01851, EC 1.8.3.4). Catalysed by methanethiol oxidase: SELENBP1 (102452348).
Thiosulfate <=> Sulfite. Thiosulfate + Cyanide ion <=> Sulfite + Thiocyanate (R01931, EC 2.8.1.1). Catalysed by thiosulfate/3-mercaptopyruvate sulfurtransferase: MPST (102445025), TST (102445270).
Carbamoyl phosphate <=> Ammonia + CO2. 2 ATP + Ammonia + CO2 + H2O <=> 2 ADP + Orthophosphate + Carbamoyl phosphate (R00149, EC 6.3.4.16). Catalysed by carbamoyl-phosphate synthase (ammonia): CPS1 (102462440).
D-Glucose 1-phosphate <=> UDP-glucose. UTP + D-Glucose 1-phosphate <=> Diphosphate + UDP-glucose (R00289, EC 2.7.7.9). Catalysed by UTP--glucose-1-phosphate uridylyltransferase: UGP2 (102463952).
UDP-glucose <=> UDP-glucuronate. UDP-glucose + H2O + 2 NAD+ <=> UDP-glucuronate + 2 NADH + 2 H+ (R00286, EC 1.1.1.22). Catalysed by UDPglucose 6-dehydrogenase: UGDH (102457895).
O-Phospho-L-serine <=> L-Serine. O-Phospho-L-serine + H2O <=> L-Serine + Orthophosphate (R00582, EC 3.1.3.3). Catalysed by phosphoserine phosphatase: PSPH (102456091).
Ethanol <=> Acetaldehyde. Ethanol + NADP+ <=> Acetaldehyde + NADPH + H+ (R00746, EC 1.1.1.2). Catalysed by alcohol dehydrogenase (NADP+): AKR1A1 (102453813).
Ethanol <=> Acetaldehyde. Ethanol + NAD+ <=> Acetaldehyde + NADH + H+ (R00754, EC 1.1.1.1). Catalysed by S-(hydroxymethyl)glutathione dehydrogenase / alcohol dehydrogenase: 102463576.
D-Fructose 1-phosphate <=> Glycerone phosphate. D-Fructose 1-phosphate <=> Glycerone phosphate + D-Glyceraldehyde (R02568, EC 4.1.2.13). Catalysed by fructose-bisphosphate aldolase, class I: ALDOB, ALDOA, ALDOC.
alpha-D-Glucose <=> beta-D-Glucose (R01602, EC 5.1.3.3). Catalysed by aldose 1-epimerase: GALM (102462309).
D-Glucono-1,5-lactone <=> D-Gluconic acid. D-Glucono-1,5-lactone + H2O <=> D-Gluconic acid (R01519, EC 3.1.1.17). Catalysed by gluconolactonase: 102453303, 102453557.
beta-D-Glucose <=> beta-D-Glucose 6-phosphate. ATP + beta-D-Glucose <=> ADP + beta-D-Glucose 6-phosphate (R01600, EC 2.7.1.1, 2.7.1.2). Catalysed by hexokinase: 102447192, HK1 (102451343), 102451581; glucokinase: GCK (102457711).
beta-D-Glucose <=> beta-D-Glucose 6-phosphate. beta-D-Glucose + ADP <=> beta-D-Glucose 6-phosphate + AMP (R09086, EC 2.7.1.147). Catalysed by ADP-dependent glucokinase: ADPGK (102444452).
alpha-D-Glucose <=> alpha-D-Glucose 6-phosphate. ATP + alpha-D-Glucose <=> ADP + alpha-D-Glucose 6-phosphate (R01786, EC 2.7.1.1, 2.7.1.2). Catalysed by hexokinase: 102447192, HK1, 102451581; glucokinase: GCK.
alpha-D-Glucose <=> alpha-D-Glucose 6-phosphate. alpha-D-Glucose + ADP <=> alpha-D-Glucose 6-phosphate + AMP (R09085, EC 2.7.1.147). Catalysed by ADP-dependent glucokinase: ADPGK.
D-Glucose 1-phosphate <=> alpha-D-Glucose 6-phosphate (R00959, EC 5.4.2.2). Catalysed by phosphoglucomutase: PGM1 (102456218); phosphoglucomutase / phosphopentomutase: PGM2 (102463751).
Butanoyl-CoA <=> Crotonoyl-CoA. Butanoyl-CoA + FAD <=> FADH2 + Crotonoyl-CoA (R01175, EC 1.3.8.1). Catalysed by butyryl-CoA dehydrogenase: ACADS (102460079).
Benzoyl phosphate <=> Benzoate. Benzoyl phosphate + H2O <=> Benzoate + Orthophosphate (R01421, EC 3.6.1.7). Catalysed by acylphosphatase: ACYP2 (102449681), ACYP1 (102453730), 102460367.
Pyridoxal <=> 4-Pyridoxate. Pyridoxal + Oxygen + H2O <=> 4-Pyridoxate + Hydrogen peroxide (R01709, EC 1.2.3.1). Catalysed by aldehyde oxidase: AOX1, 102453236.
Pyridoxamine <=> Pyridoxal. Pyridoxamine + H2O + Oxygen <=> Pyridoxal + Ammonia + Hydrogen peroxide (R01710, EC 1.4.3.5). Catalysed by pyridoxamine 5'-phosphate oxidase: PNPO (102445236).
Pyridoxine <=> Pyridoxal. Pyridoxine + Oxygen <=> Pyridoxal + Hydrogen peroxide (R01711, EC 1.4.3.5). Catalysed by pyridoxamine 5'-phosphate oxidase: PNPO.
(S)-Lactate <=> Pyruvate. (S)-Lactate + NAD+ <=> Pyruvate + NADH + H+ (R00703, EC 1.1.1.27). Catalysed by L-lactate dehydrogenase: LDHB (102448979), LDH-A (102462542).
epsilon-Caprolactone <=> 6-Hydroxyhexanoic acid. epsilon-Caprolactone + H2O <=> 6-Hydroxyhexanoic acid (R03751, EC 3.1.1.17). Catalysed by gluconolactonase: 102453303, 102453557.
6-Hydroxyhexanoic acid <=> Adipate semialdehyde. 6-Hydroxyhexanoic acid + NADP+ <=> Adipate semialdehyde + NADPH + H+ (R05231, EC 1.1.1.2). Catalysed by alcohol dehydrogenase (NADP+): AKR1A1.
3-Hydroxy-3-(4-methylpent-3-en-1-yl)glutaryl-CoA <=> 7-Methyl-3-oxo-6-octenoyl-CoA. 3-Hydroxy-3-(4-methylpent-3-en-1-yl)glutaryl-CoA <=> 7-Methyl-3-oxo-6-octenoyl-CoA + Acetate (R08090, EC 4.1.3.4). Catalysed by hydroxymethylglutaryl-CoA lyase: HMGCLL1 (102449627), GALE (102461013), HMGCL (142818145).
3-Hydroxy-5-methylhex-4-enoyl-CoA <=> 5-Methyl-3-oxo-4-hexenoyl-CoA. 3-Hydroxy-5-methylhex-4-enoyl-CoA + NAD+ <=> 5-Methyl-3-oxo-4-hexenoyl-CoA + NADH + H+ (R08094, EC 1.1.1.35). Catalysed by 3-hydroxyacyl-CoA dehydrogenase: HADH.
O-Phospho-L-serine <=> 3-Phosphonooxypyruvate. O-Phospho-L-serine + 2-Oxoglutarate <=> 3-Phosphonooxypyruvate + L-Glutamate (R04173, EC 2.6.1.52). Catalysed by phosphoserine aminotransferase: PSAT1 (102454056).
Protoanemonin <=> cis-Acetylacrylate. Protoanemonin + H2O <=> cis-Acetylacrylate (R05510, EC 3.1.1.45). Catalysed by carboxymethylenebutenolidase: 102459893, 102461254, CMBL (106731247).
cis-4-Carboxymethylenebut-2-en-4-olide <=> 2-Maleylacetate. cis-4-Carboxymethylenebut-2-en-4-olide + H2O <=> 2-Maleylacetate (R03893, EC 3.1.1.45). Catalysed by carboxymethylenebutenolidase: 102459893, 102461254, CMBL.
Chloroacetaldehyde <=> Chloroacetic acid. Chloroacetaldehyde + NAD+ + H2O <=> Chloroacetic acid + NADH + H+ (R05286, EC 1.2.1.3). Catalysed by aldehyde dehydrogenase (NAD+): ALDH2, ALDH3A2.
trans-3-Chloro-2-propene-1-ol <=> trans-3-Chloroallyl aldehyde. trans-3-Chloro-2-propene-1-ol + NAD+ <=> trans-3-Chloroallyl aldehyde + NADH + H+ (R05233, EC 1.1.1.1). Catalysed by S-(hydroxymethyl)glutathione dehydrogenase / alcohol dehydrogenase: 102463576.
trans-3-Chloroallyl aldehyde <=> trans-3-Chloroacrylic acid. trans-3-Chloroallyl aldehyde + H2O <=> trans-3-Chloroacrylic acid + 2 H+ (R05237, EC 1.2.1.3). Catalysed by aldehyde dehydrogenase (NAD+): ALDH2, ALDH3A2.
cis-3-Chloro-2-propene-1-ol <=> cis-3-Chloroallyl aldehyde. cis-3-Chloro-2-propene-1-ol + NAD+ <=> cis-3-Chloroallyl aldehyde + NADH + H+ (R05234, EC 1.1.1.1). Catalysed by S-(hydroxymethyl)glutathione dehydrogenase / alcohol dehydrogenase: 102463576.
cis-3-Chloroallyl aldehyde <=> cis-3-Chloroacrylic acid. cis-3-Chloroallyl aldehyde + H2O <=> cis-3-Chloroacrylic acid + 2 H+ (R05238, EC 1.2.1.3). Catalysed by aldehyde dehydrogenase (NAD+): ALDH2, ALDH3A2.
cis-2-Chloro-4-carboxymethylenebut-2-en-1,4-olide <=> 2-Chloromaleylacetate. cis-2-Chloro-4-carboxymethylenebut-2-en-1,4-olide + H2O <=> 2-Chloromaleylacetate (R05511, EC 3.1.1.45). Catalysed by carboxymethylenebutenolidase: 102459893, 102461254, CMBL.
trans-4-Carboxymethylenebut-2-en-4-olide <=> 2-Maleylacetate. trans-4-Carboxymethylenebut-2-en-4-olide + H2O <=> 2-Maleylacetate (R06838, EC 3.1.1.45). Catalysed by carboxymethylenebutenolidase: 102459893, 102461254, CMBL.
2,5-Dichloro-carboxymethylenebut-2-en-4-olide <=> 2,5-Dichloro-4-oxohex-2-enedioate. 2,5-Dichloro-carboxymethylenebut-2-en-4-olide + H2O <=> 2,5-Dichloro-4-oxohex-2-enedioate (R06835, EC 3.1.1.45). Catalysed by carboxymethylenebutenolidase: 102459893, 102461254, CMBL.
1-Hydroxymethylnaphthalene <=> 1-Naphthaldehyde. 1-Hydroxymethylnaphthalene + NAD+ <=> 1-Naphthaldehyde + NADH + H+ (R06917, EC 1.1.1.1). Catalysed by S-(hydroxymethyl)glutathione dehydrogenase / alcohol dehydrogenase: 102463576.
(2-Naphthyl)methanol <=> 2-Naphthaldehyde. (2-Naphthyl)methanol + NAD+ <=> 2-Naphthaldehyde + NADH + H+ (R06927, EC 1.1.1.1). Catalysed by S-(hydroxymethyl)glutathione dehydrogenase / alcohol dehydrogenase: 102463576.
2,4-Diamino-6-nitrotoluene <=> 4-Acetamido-2-amino-6-nitrotoluene. 2,4-Diamino-6-nitrotoluene + Acetyl-CoA <=> 4-Acetamido-2-amino-6-nitrotoluene + CoA (R08036, EC 2.3.1.5). Catalysed by arylamine N-acetyltransferase: 102453745, 102457700.
Citronellyl-CoA <=> Geranoyl-CoA. Citronellyl-CoA + Acceptor <=> Geranoyl-CoA + Reduced acceptor (R08089, EC 1.3.99.-). Catalysed by citronellyl-CoA dehydrogenase: 102456845.
5-Fluoromuconolactone <=> 2-Maleylacetate. 5-Fluoromuconolactone + H2O <=> 2-Maleylacetate + Hydrofluoric acid (R08120, EC 3.1.1.45). Catalysed by carboxymethylenebutenolidase: 102459893, 102461254, CMBL.
4-Fluoromuconolactone <=> 2-Maleylacetate. 4-Fluoromuconolactone + H2O <=> 2-Maleylacetate + Hydrofluoric acid (R08121, EC 3.1.1.45). Catalysed by carboxymethylenebutenolidase: 102459893, 102461254, CMBL.
L-Fuconate <=> 2-Dehydro-3-deoxy-L-fuconate. L-Fuconate <=> 2-Dehydro-3-deoxy-L-fuconate + H2O (R03688, EC 4.2.1.68). Catalysed by L-fuconate dehydratase: ENOSF1 (102462493).
2,3,5-Trichlorodienelactone <=> 2,3,5-Trichloromaleylacetate. 2,3,5-Trichlorodienelactone + H2O <=> 2,3,5-Trichloromaleylacetate (R09136, EC 3.1.1.45). Catalysed by carboxymethylenebutenolidase: 102459893, 102461254, CMBL.
3-Chloro-2-methyldienelactone <=> 3-Chloro-2-methylmaleylacetate. 3-Chloro-2-methyldienelactone + H2O <=> 3-Chloro-2-methylmaleylacetate (R09220, EC 3.1.1.45). Catalysed by carboxymethylenebutenolidase: 102459893, 102461254, CMBL.
2-Chloro-5-methyl-cis-dienelactone <=> 2-Chloro-5-methylmaleylacetate. 2-Chloro-5-methyl-cis-dienelactone + H2O <=> 2-Chloro-5-methylmaleylacetate (R09222, EC 3.1.1.45). Catalysed by carboxymethylenebutenolidase: 102459893, 102461254, CMBL.

Other genes on the map:
AMACR (102451485): alpha-methylacyl-CoA racemase [K01796; EC 5.1.99.4]
PDHX (102460348): dihydrolipoamide dehydrogenase-binding protein of pyruvate dehydrogenase complex [K13997]

Modules complete in this genome:
Pentose phosphate pathway (Pentose phosphate cycle) (M00004)
Pentose phosphate pathway, oxidative phase, glucose-6P => ribulose-5P (M00006)
Pentose phosphate pathway, non-oxidative phase, fructose-6P => ribose-5P (M00007)
